One subsystem of bin_019 (David-Lee86/min-com-choc), a genome-scale metabolic model of an organism or community that the file does not name: 10 reactions and 6 genes.

1. RXN0-6483
   a tRNA precursor with a 5' extension and a short 3' extension -> a tRNA precursor with a 5' extension + a ribonucleoside 5'-monophosphate  (cytosol)
   Genes: bin_019_contig15_358332_359453_-

2. RXN0-6480
   a tRNA precursor with a 5' extension + H2O -> an uncharged tRNA + a tRNA fragment  (cytosol)
   Genes: bin_019_contig12_960_1319_-

3. RXN0-6484
   a tRNA precursor with a short 3' extension -> an uncharged tRNA + a nucleoside 5'-monophosphate  (cytosol)
   Genes: bin_019_contig15_358332_359453_-

4. RXN0-6479
   a tRNA precursor with a 5' extension and a long 3' trailer + H2O -> a tRNA precursor with a 5' extension and a short 3' extension + a nucleoside 5'-monophosphate  (cytosol)
   Genes: bin_019_contig15_283445_285379_+

5. tRNA nucleotidyltransferase
   a tRNA precursor with a 5' extension and a short 3' extension + phosphate -> a tRNA precursor with a 5' extension + a ribonucleoside diphosphate  (cytosol)
   Genes: (bin_019_contig23_50953_51669_-) or (bin_019_contig23_53922_54656_+)

6. RNase P
   a tRNA precursor with a 5' extension and a short 3' extension + H2O -> a tRNA precursor with a short 3' extension + a tRNA fragment  (cytosol)
   Genes: bin_019_contig12_960_1319_-

7. tRNA nucleotidyltransferase
   a tRNA precursor with a short 3' extension + phosphate -> an uncharged tRNA + a ribonucleoside diphosphate  (cytosol)
   Genes: (bin_019_contig23_50953_51669_-) or (bin_019_contig23_53922_54656_+)

8. 5'-exoribonuclease (misleading)
   a tRNA precursor with a 5' extension and a long 3' trailer + H2O -> a tRNA precursor with a 5' extension + a ribonucleoside 5'-monophosphate  (cytosol)
   Genes: bin_019_contig15_283445_285379_+

9. RXN0-6485
   a polycistronic tRNA precursor + H2O -> a tRNA precursor with a 5' extension and a short 3' extension + a polycistronic tRNA precursor  (cytosol)
   Genes: bin_019_contig20_228243_231695_+

10. RXN0-6478
   a polycistronic tRNA precursor + H2O -> a tRNA precursor with a 5' extension and a long 3' trailer + a polycistronic tRNA precursor  (cytosol)
   Genes: bin_019_contig20_228243_231695_+

Genes: bin_019_contig15_358332_359453_-, bin_019_contig15_283445_285379_+, bin_019_contig20_228243_231695_+, bin_019_contig23_50953_51669_-, bin_019_contig23_53922_54656_+, bin_019_contig12_960_1319_-

Subsystem: tRNA processing